# One carbon pool by folate - Brucella suis bv. 2 PT09143
KEGG pathway bsup00670
Organism: Brucella suis bv. 2 PT09143 (Prokaryotes > Bacteria > Alphaproteobacteria > Brucella)
The steps and any description are KEGG's general ones. This genome's genes are matched to them by orthology.
Class: Metabolism > Metabolism of cofactors and vitamins

[C1-unit interconversion, prokaryotes (module M00140, partly present)]
1) Tetrahydrofolate <=> 5,10-Methylenetetrahydrofolate. 5,10-Methylenetetrahydrofolate + Glycine + H2O <=> Tetrahydrofolate + L-Serine (R00945, EC 2.1.2.1). Catalysed by glycine hydroxymethyltransferase: glyA (BSPT1_I0955).
2) 5,10-Methylenetetrahydrofolate <=> 5,10-Methenyltetrahydrofolate. 5,10-Methylenetetrahydrofolate + NADP+ <=> 5,10-Methenyltetrahydrofolate + NADPH (R01220, EC 1.5.1.5). Catalysed by methylenetetrahydrofolate dehydrogenase (NADP+) / methenyltetrahydrofolate cyclohydrolase: BSPT1_II0719.
3) 5,10-Methenyltetrahydrofolate <=> 10-Formyltetrahydrofolate. 5,10-Methenyltetrahydrofolate + H2O <=> 10-Formyltetrahydrofolate + H+ (R01655, EC 3.5.4.9). Catalysed by methylenetetrahydrofolate dehydrogenase (NADP+) / methenyltetrahydrofolate cyclohydrolase: BSPT1_II0719.
4) 10-Formyltetrahydrofolate <=> Tetrahydrofolate. Reaction R00943. No gene is listed for this step.

[Further reactions]
5-Methyltetrahydrofolate <=> Tetrahydrofolate. 5-Methyltetrahydrofolate + L-Homocysteine <=> Tetrahydrofolate + L-Methionine (R00946, EC 2.1.1.13). Catalysed by 5-methyltetrahydrofolate--homocysteine methyltransferase: metH (BSPT1_I0189).
Tetrahydrofolate <=> 5,10-Methylenetetrahydrofolate. [Protein]-S8-aminomethyldihydrolipoyllysine + Tetrahydrofolate <=> Dihydrolipoylprotein + 5,10-Methylenetetrahydrofolate + Ammonia (R04125, EC 2.1.2.10). Catalysed by glycine cleavage system T protein (aminomethyltransferase): gcvT (BSPT1_II0666).
5,10-Methylenetetrahydrofolate <=> Dihydrofolate. dUMP + 5,10-Methylenetetrahydrofolate <=> Dihydrofolate + dTMP (R02101, EC 2.1.1.45). Catalysed by thymidylate synthase: BSPT1_I1430.
Dihydrofolate <=> Tetrahydrofolate. Tetrahydrofolate + NAD+ <=> Dihydrofolate + NADH + H+ (R00936, EC 1.5.1.3). Catalysed by dihydrofolate reductase: BSPT1_I1429.
Dihydrofolate <=> Tetrahydrofolate. Tetrahydrofolate + NADP+ <=> Dihydrofolate + NADPH + H+ (R00939, EC 1.5.1.3). Catalysed by dihydrofolate reductase: BSPT1_I1429.
5,10-Methylenetetrahydrofolate => 5-Methyltetrahydrofolate. 5-Methyltetrahydrofolate + NAD+ <=> 5,10-Methylenetetrahydrofolate + NADH + H+ (R07168, EC 1.5.1.54). Catalysed by methylenetetrahydrofolate reductase (NADH): metF (BSPT1_I1483).
5,10-Methenyltetrahydrofolate => Folinic acid. Folinic acid <=> 5,10-Methenyltetrahydrofolate + H2O (R02300, EC 2.1.2.10). Catalysed by glycine cleavage system T protein (aminomethyltransferase): gcvT.
Folinic acid => 5,10-Methenyltetrahydrofolate. ATP + Folinic acid + H+ <=> ADP + Orthophosphate + 5,10-Methenyltetrahydrofolate (R02301, EC 6.3.3.2). Catalysed by 5-formyltetrahydrofolate cyclo-ligase: BSPT1_II1158.
5,10-Methenyltetrahydrofolate => Tetrahydrofolate. 5'-Phosphoribosylglycinamide + 5,10-Methenyltetrahydrofolate + H2O <=> 5'-Phosphoribosyl-N-formylglycinamide + Tetrahydrofolate (R04326, EC 2.1.2.2). Catalysed by phosphoribosylglycinamide formyltransferase 1: purN (BSPT1_I1006).
10-Formyltetrahydrofolate => Tetrahydrofolate. 10-Formyltetrahydrofolate + H2O <=> Formate + Tetrahydrofolate (R00944, EC 3.5.1.10). Catalysed by formyltetrahydrofolate deformylase: BSPT1_II0852.
10-Formyltetrahydrofolate => Tetrahydrofolate. L-Methionyl-tRNA + 10-Formyltetrahydrofolate <=> Tetrahydrofolate + N-Formylmethionyl-tRNA (R03940, EC 2.1.2.9). Catalysed by methionyl-tRNA formyltransferase: fmt (BSPT1_II0986).
10-Formyltetrahydrofolate <=> Tetrahydrofolate. 10-Formyltetrahydrofolate + 5'-Phosphoribosylglycinamide <=> Tetrahydrofolate + 5'-Phosphoribosyl-N-formylglycinamide (R04325, EC 2.1.2.2). Catalysed by phosphoribosylglycinamide formyltransferase 1: purN.
10-Formyltetrahydrofolate <=> Tetrahydrofolate. 10-Formyltetrahydrofolate + 1-(5'-Phosphoribosyl)-5-amino-4-imidazolecarboxamide <=> Tetrahydrofolate + 1-(5'-Phosphoribosyl)-5-formamido-4-imidazolecarboxamide (R04560, EC 2.1.2.3). Catalysed by phosphoribosylaminoimidazolecarboxamide formyltransferase / IMP cyclohydrolase: BSPT1_II1249.
Folate => Tetrahydrofolate. Tetrahydrofolate + 2 NAD+ <=> Folate + 2 NADH + 2 H+ (R00937, EC 1.5.1.3). Catalysed by dihydrofolate reductase: BSPT1_I1429.
Folate => Tetrahydrofolate. Tetrahydrofolate + 2 NADP+ <=> Folate + 2 NADPH + 2 H+ (R00940, EC 1.5.1.3). Catalysed by dihydrofolate reductase: BSPT1_I1429.
Folate <=> Dihydrofolate. Dihydrofolate + NAD+ <=> Folate + NADH + H+ (R02235, EC 1.5.1.3). Catalysed by dihydrofolate reductase: BSPT1_I1429.
Folate <=> Dihydrofolate. Dihydrofolate + NADP+ <=> Folate + NADPH + H+ (R02236, EC 1.5.1.3). Catalysed by dihydrofolate reductase: BSPT1_I1429.

[Modules complete in this genome]
Tetrahydrofolate biosynthesis, GTP => THF (M00126)
Betaine biosynthesis, choline => betaine (M00555)
Glycine cleavage system (M00621)
